Cardiolipin Biosynthesis CL(18:2(9Z,11Z)/16:1(9Z)/18:2(9Z,12Z)/18:2(9Z,12Z)) (SMP0294037)

Organism: Mus musculus
Category: Metabolite Pathway / Metabolic

Description:
Cardiolipin (CL) is an important component of the inner mitochondrial membrane where it constitutes about 20% of the total lipid composition. It is essential for the optimal function of numerous enzymes that are involved in mitochondrial energy metabolism (Wikipedia). Cardiolipin biosynthesis occurs mainly in the mitochondria, but there also exists an alternative synthesis route for CDP-diacylglycerol that takes place in the endoplasmic reticulum. This second route may supplement this pathway. All membrane-localized enzymes are coloured dark green in the image. First, dihydroxyacetone phosphate (or glycerone phosphate) from glycolysis is used by the cytosolic enzyme glycerol-3-phosphate dehydrogenase [NAD(+)] to synthesize sn-glycerol 3-phosphate. Second, the mitochondrial outer membrane enzyme glycerol-3-phosphate acyltransferase esterifies an acyl-group to the sn-1 position of sn-glycerol 3-phosphate to form 1-acyl-sn-glycerol 3-phosphate (lysophosphatidic acid or LPA). Third, the enzyme 1-acyl-sn-glycerol-3-phosphate acyltransferase converts LPA into phosphatidic acid (PA or 1,2-diacyl-sn-glycerol 3-phosphate) by esterifying an acyl-group to the sn-2 position of the glycerol backbone. PA is then transferred to the inner mitochondrial membrane to continue cardiolipin synthesis. Fourth, magnesium-dependent phosphatidate cytidylyltransferase catalyzes the conversion of PA into CDP-diacylglycerol. Fifth, CDP-diacylglycerol--glycerol-3-phosphate 3-phosphatidyltransferase synthesizes phosphatidylglycerophosphate (PGP). Sixth, phosphatidylglycerophosphatase and protein-tyrosine phosphatase dephosphorylates PGP to form phosphatidylglycerol (PG). Last, cardiolipin synthase catalyzes the synthesis of cardiolipin by transferring a phosphatidyl group from a second CDP-diacylglycerol to PG. It requires a divalent metal cation cofactor.

Reactions among these elements:
1. Dihydroxyacetone phosphate + NADH => Glycerol 3-phosphate + NAD; catalyst: Glycerol-3-phosphate dehydrogenase [NAD(+)], cytoplasmic (Gpd1)

Proteins:
Glycerol-3-phosphate dehydrogenase [NAD(+)], cytoplasmic (Gpd1, P13707); Glycerol-3-phosphate dehydrogenase [NAD(+)], cytoplasmic (Gpd1, Q5DTS5); 1-Acyl-sn-glycerol-3-phosphate acyltransferase epsilon (Agpat5, Q9D1E8); 1-acyl-sn-glycerol-3-phosphate acyltransferase epsilon (Agpat5, Q8CGN6); Phosphatidate cytidylyltransferase 2 (Cds2, Q99L43); Phosphatidate cytidylyltransferase 2 (Cds2, Q6NSU1); CDP-diacylglycerol--glycerol-3-phosphate 3-phosphatidyltransferase, mitochondrial (Pgs1, Q8BHF7); CDP-diacylglycerol--glycerol-3-phosphate 3-phosphatidyltransferase, mitochondrial (Pgs1, Q8R4R7); Phosphatidylglycerophosphatase and protein-tyrosine phosphatase 1 (Ptpmt1, Q66GT5); Phosphatidylglycerophosphatase and protein-tyrosine phosphatase 1 (Ptpmt1, Q9D622); Glycerol-3-phosphate acyltransferase; Cardiolipin synthase

Genes in the diagram:
Gpam, Crls1

Metabolites:
(9Z,11Z)-Octadecadienoyl-CoA; CDP-DG(18:2(9Z,12Z)/18:2(9Z,12Z)); Coenzyme A; Cytidine monophosphate; Cytidine triphosphate; Dihydroxyacetone phosphate; Glycerol 3-phosphate; Hydrogen Ion; NAD; NADH; Palmitoleyl-CoA; PG(16:0/16:0); Phosphate; Pyrophosphate; Water

References:
PMID 3027100, PMID 3755721, PMID 3015943, PMID 1721057, PMID 16682971, PMID 16141072